# Two-component system - Streptococcus gallolyticus subsp. gallolyticus ATCC BAA-2069
KEGG pathway sgg02020
Organism: Streptococcus gallolyticus subsp. gallolyticus ATCC BAA-2069 (Prokaryotes > Bacteria > Bacilli > Streptococcus)
Genes are placed on KEGG's reference pathway by orthology. The organism may not use every step.
Only part of this genome's gene assignments is listed here.
Class: Environmental Information Processing > Signal transduction

[Interactions and regulation (reference wiring, genes placed by orthology)]
- Orthophosphate is linked to phoR (relation type not given).
- phoR activates phoB by phosphorylation.
- Bacitracin/Ramoplanin A2/Vancomycin is linked to yvqE (relation type not given).
- hk06 activates rr11 by phosphorylation.
- vicK activates vicR by phosphorylation.
- vicR induces expression of gtfB/gtfB1.
- Bacitracin is linked to bceB (relation type not given).
- ciaR induces expression of ciaR.
- covS activates covR by phosphorylation.
- srtK activates nisR by phosphorylation.
- nisR induces expression of srtK, nisR, nisF, nisE and nisG.
- bceB activates bceS.
- bceS activates bceR by phosphorylation.
- bceR induces expression of bceB.

[Genes]
- gtfB (SGGBAA2069_c10400): dextransucrase [K00689; EC 2.4.1.5]
- gtfB1 (SGGBAA2069_c10420): glucosyltransferase-I [K00689; EC 2.4.1.5]
- CELB (SGGBAA2069_c03180): glycoside hydrolase family 5 [K01179; EC 3.2.1.4]
- glnA (SGGBAA2069_c19470): glutamine synthetase [K01915; EC 6.3.1.2]
- dnaA (SGGBAA2069_c00010): chromosomal replication initiator protein [K02313]
- dltA (SGGBAA2069_c20150): D-alanine--poly(phosphoribitol) ligase subunit 1 [K03367; EC 6.1.1.13]
- dltB (SGGBAA2069_c20140): membrane protein involved in D-alanine export [K03739]
- dltD (SGGBAA2069_c20120): D-alanine transfer protein [K03740]
- gnlB (SGGBAA2069_c17070): nitrogen regulatory protein P-II 1 [K04751]
- htrA (SGGBAA2069_c23080): serine protease Do [K04771; EC 3.4.21.107]
- SGGBAA2069_c02710: unnamed protein product [K07260; EC 3.4.17.14]
- lss (SGGBAA2069_c05680): N-acetylmuramidase/lysin, putative [K07260; EC 3.4.17.14]
- phoR (SGGBAA2069_c19100): two-component system, OmpR family, phosphate regulon sensor histidine kinase PhoR [K07636; EC 2.7.13.3]
- vicK (SGGBAA2069_c15790): two-component system, OmpR family, sensor histidine kinase VicK [K07652; EC 2.7.13.3]
- phoB (SGGBAA2069_c19110): two-component system, OmpR family, alkaline phosphatase synthesis response regulator PhoP [K07658]
- vicR (SGGBAA2069_c15800): two-component system, OmpR family, response regulator VicR [K07668]
- rr11 (SGGBAA2069_c04860): two-component system, NarL family, response regulator DesR [K07693]
- fasA1 (SGGBAA2069_c19630): response regulator [K07707]
- hk06 (SGGBAA2069_c04850): two-component system, NarL family, sensor histidine kinase DesK [K07778; EC 2.7.13.3]
- SGGBAA2069_c18790: major facilitator family transporter [K08177]
- mleP (SGGBAA2069_c20060): malate:Na+ symporter [K11616]
- yvqE (SGGBAA2069_c04320): two-component system, NarL family, sensor histidine kinase LiaS [K11617; EC 2.7.13.3]
- yvqF (SGGBAA2069_c04310): lia operon protein LiaF [K11622]
- ydfH (SGGBAA2069_c00460): two-component system, NarL family, sensor histidine kinase YdfH [K11623; EC 2.7.13.3]
- ydfJ (SGGBAA2069_c00450): membrane protein YdfJ [K11625]
- dltC (SGGBAA2069_c20130): D-alanine--poly(phosphoribitol) ligase subunit 2 [K14188; EC 6.1.1.13]
- ciaR (SGGBAA2069_c11300): two-component system, OmpR family, response regulator CiaR [K14983]
- covS (SGGBAA2069_c17830): two-component system, OmpR family, sensor histidine kinase ArlS [K18940; EC 2.7.13.3]
- covR (SGGBAA2069_c17840): two-component system, OmpR family, response regulator ArlR [K18941]
- bceS (SGGBAA2069_c10730): two-component system, OmpR family, sensor histidine kinase BraS/BceS [K19081; EC 2.7.13.3]
- bceR (SGGBAA2069_c10740): two-component system, OmpR family, response regulator protein BraR/BceR [K19082]
- bceB (SGGBAA2069_c10750): bacitracin transport system permease protein [K19084]
- srtK (SGGBAA2069_c10890): two-component system, OmpR family, lantibiotic biosynthesis sensor histidine kinase NisK/SpaK [K20487; EC 2.7.13.3]
- nisR (SGGBAA2069_c10900): two-component system, OmpR family, lantibiotic biosynthesis response regulator NisR/SpaR [K20488]
- nisF (SGGBAA2069_c10930): lantibiotic transport system ATP-binding protein [K20490]
- nisE (SGGBAA2069_c10920): lantibiotic transport system permease protein [K20491]
- nisG (SGGBAA2069_c10910): lantibiotic transport system permease protein [K20492]
- acp1 (SGGBAA2069_c00390): low molecular weight protein-tyrosine phosphatase [K25307; EC 3.1.3.48]
